Glycerolipid metabolism in [Anaerotruncus] sp. CAG:390 (metagenomic species pangenome msp_0344)
Subsystem of Gut microbiome atlas model msp_0344, a genome-scale metabolic model of [Anaerotruncus] sp. CAG:390 (metagenomic species pangenome msp_0344). It holds 9 reactions.
The model file names no subsystems; reactions are grouped by the subsystem or pathway that their identifiers have in BiGG, VMH, KEGG or MetaCyc, so a group may be only a fragment of its pathway.

1. Glycerol:NAD+ oxidoreductase (rxn00763), EC 1.1.1.1, 1.1.1.2, 1.1.1.21, 1.1.1.72
   NADH + H+ + D-Glyceraldehyde → NAD + Glycerol  (cytosol)

2. ATP:glycerol 3-phosphotransferase (rxn00615), EC 2.7.1.30
   ATP + Glycerol → ADP + Glycerol-3-phosphate  (cytosol)

3. acyl-CoA:sn-glycerol-3-phosphate 1-O-acyltransferase (rxn05901), EC 2.3.1.15
   Glycerol-3-phosphate + Acyl-CoA → CoA + 1-Acyl-sn-glycerol 3-phosphate  (cytosol)

4. 1-acylglycerol-3-phosphate O-acyltransferase (rxn06140), EC 2.3.1.51
   1-Acyl-sn-glycerol 3-phosphate + Acyl-CoA → CoA + 1,2-diacyl-sn-glycerol 3-phosphate  (cytosol)

5. Glycerol:NADP+ oxidoreductase (rxn00765), EC 1.1.1.1, 1.1.1.2, 1.1.1.21, 1.1.1.72
   NADPH + H+ + D-Glyceraldehyde → NADP + Glycerol  (cytosol)

6. Glycerol-ester acylhydrolase (rxn00983), EC 3.1.1.23, 3.1.1.79
   H2O + Glyceride → Carboxylic acid + H+ + Glycerol  (cytosol)

7. Phosphatidylglycerol:membrane-derived-oligosaccharide-D-glucose (rxn06850), EC 2.7.8.20
   Phosphatidylglycerol + Diglucosyl-diacylglycerol ⇌ 1,2-Diacyl-sn-glycerol + Glycerophosphoglycoglycerolipid  (cytosol)

8. ATP:1,2-diacylglycerol 3-phosphotransferase (rxn06139), EC 2.7.1.107
   ATP + 1,2-Diacyl-sn-glycerol → ADP + 1,2-diacyl-sn-glycerol 3-phosphate  (cytosol)

9. Digalactosyl-diacylglycerol galactohydrolase (rxn11609), EC 3.2.1.22
   H2O + DGDG → Galactose + MGDG  (cytosol)